Citrate cycle (TCA cycle) in Actinobacillus pleuropneumoniae serotype 5b (strain L20)
Subsystem of Path2Models BMID000000141372, a genome-scale metabolic model of Actinobacillus pleuropneumoniae serotype 5b (strain L20). It holds 22 reactions and 28 genes.
The model assigns no subsystems; reactions are grouped by the KEGG pathway of their KEGG reaction, so a group may be only a fragment of its pathway. Arrows are two-way because the pipeline did not curate directions.

- H(+) + oxalatosuccinate(3-) <-> CO(2) + 2-oxoglutarate in the intracellular. oxalosuccinate carboxy-lyase (2-oxoglutarate-forming) (EC 1.1.1.41, 1.1.1.42, 4.1.1.-), no gene assigned.
- 2 H(+) + 2-oxoglutarate + Thiamine diphosphate <-> CO(2) + 3-Carboxy-1-hydroxypropyl-ThPP in the intracellular. R00621 (EC 1.2.4.2), encoded by APL_0455 or APL_0454 or APL_0771.
- [Dihydrolipoyllysine-residue succinyltransferase] S-succinyldihydrolipoyllysine + Thiamine diphosphate <-> 3-Carboxy-1-hydroxypropyl-ThPP + Enzyme N6-(lipoyl)lysine in the intracellular. R03316 (EC 1.2.4.2), encoded by APL_0455 or APL_0454 or APL_0771.
- H(+) + [Dihydrolipoyllysine-residue acetyltransferase] S-acetyldihydrolipoyllysine + Thiamine diphosphate <-> 2-Hydroxyethyl-ThPP + Enzyme N6-(lipoyl)lysine in the intracellular. R03270 (EC 1.2.4.1), encoded by APL_0773 or APL_0771 or APL_0772.
- H(+) + H(+) + pyruvate + Thiamine diphosphate <-> CO(2) + 2-Hydroxyethyl-ThPP in the intracellular. pyruvate:thiamin diphosphate acetaldehydetransferase (decarboxylating) (EC 1.2.4.1, 2.2.1.6, 4.1.1.1), encoded by APL_0773 or APL_0098 or APL_0099 or APL_0727 or APL_0728 or APL_0771 or APL_0772 or MetaCyc_GHV7_785_MONOMER.
- CO(2) + ADP + phosphoenolpyruvate <-> ATP + oxaloacetate in the intracellular. ATP:oxaloacetate carboxy-lyase (transphosphorylating;phosphoenolpyruvate-forming) (EC 4.1.1.49), encoded by APL_0800 or APL_0339 or MetaCyc_GHV7_811_MONOMER.
- H(+) + NADH(2-) + oxaloacetate <-> NAD(+) + (S)-malate in the intracellular. (S)-malate:NAD+ oxidoreductase (EC 1.1.1.299, 1.1.1.37, 1.1.1.38), encoded by APL_1296 or MetaCyc_GHV7_1318_MONOMER.
- H2O + fumarate(2-) <-> (S)-malate in the intracellular. (S)-malate hydro-lyase (fumarate-forming) (EC 4.2.1.2), encoded by APL_1757 or MetaCyc_GHV7_1817_MONOMER.
- H(+) + NADH(2-) + Enzyme N6-(lipoyl)lysine <-> dihydrolipoylprotein + NAD(+) in the intracellular. enzyme N6-(dihydrolipoyl)lysine:NAD+ oxidoreductase (EC 1.8.1.4), encoded by APL_0771 or APL_0454 or APL_0455 or APL_0772 or APL_0773.
- dihydrolipoylprotein + acetyl-CoA(4-) <-> CoA + [Dihydrolipoyllysine-residue acetyltransferase] S-acetyldihydrolipoyllysine in the intracellular. acetyl-CoA:enzyme N6-(dihydrolipoyl)lysine S-acetyltransferase (EC 2.3.1.12), encoded by APL_0772 or APL_0771 or APL_0773.
- dihydrolipoylprotein + succinyl-CoA(5-) <-> CoA + [Dihydrolipoyllysine-residue succinyltransferase] S-succinyldihydrolipoyllysine in the intracellular. succinyl-CoA:enzyme N6-(dihydrolipoyl)lysine S-succinyltransferase (EC 2.3.1.61), encoded by APL_0454 or APL_0455 or APL_0771.
- H(+) + oxaloacetate + GTP <-> CO(2) + GDP(2-) + phosphoenolpyruvate in the intracellular. GTP:oxaloacetate carboxy-lyase (adding GTP;phosphoenolpyruvate-forming) (EC 4.1.1.32), encoded by APL_0339 or APL_0800.
- H(+) + CO(2) + reduced ferredoxin + acetyl-CoA(4-) <-> CoA + oxidized ferredoxin + pyruvate in the intracellular. pyruvate:ferredoxin 2-oxidoreductase (CoA-acetylating) (EC 1.2.7.-, 1.2.7.1), encoded by APL_0771 or APL_0772 or APL_0773 or APL_1036.
- 2 H(+) + CO(2) + 2 reduced ferredoxin + succinyl-CoA(5-) <-> CoA + 2 oxidized ferredoxin + 2-oxoglutarate in the intracellular. 2-oxoglutarate:ferredoxin oxidoreductase (decarboxylating) (EC 1.2.7.3), encoded by APL_0454 or APL_0455 or APL_0771.
- pyruvate + ATP + bicarbonate <-> H(+) + oxaloacetate + ADP + phosphate in the intracellular. Pyruvate:carbon-dioxide ligase (ADP-forming) (EC 6.4.1.1), encoded by APL_1375 or APL_1376 or APL_1377 or MetaCyc_GHV7_1932_MONOMER.
- H(+) + CO(2) + phosphoenolpyruvate + IDP <-> ITP(3-) + oxaloacetate in the intracellular. ITP:oxaloacetate carboxy-lyase (adding ITP; phosphoenolpyruvate-forming) (EC 4.1.1.32, 4.1.1.49), encoded by APL_0339 or APL_0800.
- H(+) + phosphate + IDP + succinyl-CoA(5-) <-> CoA + succinate(2-) + ITP(3-) in the intracellular. Succinate:CoA ligase (IDP-forming) (EC 6.2.1.4), encoded by APL_0451 or APL_0452.
- ADP + phosphate + succinyl-CoA(5-) <-> CoA + succinate(2-) + ATP in the intracellular. Succinate:CoA ligase (ADP-forming) (EC 6.2.1.4, 6.2.1.5), encoded by APL_0451 or APL_0452.
- H(+) + CoA + succinate(2-) + GTP <-> GDP(2-) + phosphate + succinyl-CoA(5-) in the intracellular. Succinate:CoA ligase (GDP-forming) (EC 6.2.1.4), encoded by APL_0451 or APL_0452.
- succinate(2-) + Ubiquinone <-> Ubiquinol + fumarate(2-) in the intracellular. Succinate:ubiquinone oxidoreductase (EC 1.3.5.1), encoded by APL_1526 or APL_1527 or APL_1528 or APL_1529.
- H2O + acetyl-CoA(4-) + oxaloacetate <-> H(+) + CoA + citrate in the intracellular. acetyl-CoA:oxaloacetate C-acetyltransferase (thioester-hydrolysing) (EC 2.3.3.1, 2.3.3.3, 4.1.3.7), no gene assigned.
- H2O + cis-aconitate(3-) <-> citrate in the intracellular. citrate hydro-lyase (cis-aconitate-forming) (EC 4.2.1.3, 4.2.1.4), no gene assigned.